6. Metabolism of other amino acids in an organism or community that the file does not name (part 2 of 11)
Subsystem of Model Exported from COBRA Toolbox (lzh0321/dMORP-different-pH), a genome-scale metabolic model of an organism or community that the file does not name. It holds 1529 reactions and 554 genes.

140. D-Glucosamine 1-phosphate 1,6-phosphomutase
   D-Glucosamine1-phosphate [cytoplasm] + 1.69993 prot-A0A8B4BXZ7 [unknownCompartment3] => D-Glucosamine-phosphate [cytoplasm]
   Genes: SAMN02745208_03036

141. beta-alanine:2-oxoglutarate aminotransferase (reversible)
   3-Oxopropanoate [cytoplasm] + L-Glutamate [cytoplasm] + 0.29002 prot-A0A8B4BRD9 [unknownCompartment3] => 2-Oxoglutarate [cytoplasm] + beta-Alanine [cytoplasm]
   Genes: SAMN02745208_00913

142. N2-Acetyl-L-ornithine:2-oxoglutarate aminotransferase
   2-Oxoglutarate [cytoplasm] + N-Acetylornithine [cytoplasm] + 7.78136 prot-A0A8B4BPQ5 [unknownCompartment3] => 2-Acetamido-5-oxopentanoate [cytoplasm] + L-Glutamate [cytoplasm]
   Genes: SAMN02745208_00255

143. N2-Acetyl-L-ornithine:2-oxoglutarate aminotransferase (reversible)
   2-Acetamido-5-oxopentanoate [cytoplasm] + L-Glutamate [cytoplasm] + 7.78136 prot-A0A8B4BPQ5 [unknownCompartment3] => 2-Oxoglutarate [cytoplasm] + N-Acetylornithine [cytoplasm]
   Genes: SAMN02745208_00255

144. L-Glutamate:NADP+ oxidoreductase (transaminating) (reversible)
   2-Oxoglutarate [cytoplasm] + H+ [cytoplasm] + L-Glutamine [cytoplasm] + NADPH [cytoplasm] + 1.51689 prot-A0A8B4BTU3 [unknownCompartment3] + 0.480952 prot-A0A8B4BTZ1 [unknownCompartment3] => 2 L-Glutamate [cytoplasm] + NADP [cytoplasm]
   Genes: SAMN02745208_00672 and SAMN02745208_00674

145. Acetyl-CoA:L-glutamate N-acetyltransferase
   Acetyl-CoA [cytoplasm] + L-Glutamate [cytoplasm] + 55.5568 prot-A0A8B4BQE6 [unknownCompartment3] => CoA [cytoplasm] + N-Acetyl-L-glutamate [cytoplasm]
   Genes: SAMN02745208_00257

146. N2-Acetyl-L-ornithine:L-glutamate N-acetyltransferase (reversible)
   N-Acetyl-L-glutamate [cytoplasm] + Ornithine [cytoplasm] + 0.23416 prot-A0A8B4BQE6 [unknownCompartment3] => L-Glutamate [cytoplasm] + N-Acetylornithine [cytoplasm]
   Genes: SAMN02745208_00257

147. N2-Acetyl-L-ornithine:L-glutamate N-acetyltransferase
   L-Glutamate [cytoplasm] + N-Acetylornithine [cytoplasm] + 0.217102 prot-A0A8B4BQE6 [unknownCompartment3] => N-Acetyl-L-glutamate [cytoplasm] + Ornithine [cytoplasm]
   Genes: SAMN02745208_00257

148. ATP:N-acetyl-L-glutamate 5-phosphotransferase
   ATP [cytoplasm] + N-Acetyl-L-glutamate [cytoplasm] + 0.0412726 prot-A0A8B4BSV3 [unknownCompartment3] => ADP [cytoplasm] + n-acetylglutamyl-phosphate [cytoplasm]
   Genes: SAMN02745208_00256

149. N-Acetyl-L-glutamate-5-semialdehyde:NADP+ 5-oxidoreductase
   H+ [cytoplasm] + NADPH [cytoplasm] + n-acetylglutamyl-phosphate [cytoplasm] + 7.19008 prot-A0A8B4BS79 [unknownCompartment3] => 2-Acetamido-5-oxopentanoate [cytoplasm] + NADP [cytoplasm] + Phosphate [cytoplasm]
   Genes: SAMN02745208_00258

150. N-Acetyl-L-glutamate-5-semialdehyde:NADP+ 5-oxidoreductase (reversible)
   2-Acetamido-5-oxopentanoate [cytoplasm] + NADP [cytoplasm] + Phosphate [cytoplasm] + 2.92166 prot-A0A8B4BS79 [unknownCompartment3] => H+ [cytoplasm] + NADPH [cytoplasm] + n-acetylglutamyl-phosphate [cytoplasm]
   Genes: SAMN02745208_00258

151. Carbamoyl-phosphate:L-ornithine carbamoyltransferase
   Carbamoylphosphate [cytoplasm] + Ornithine [cytoplasm] + 0.00284894 prot-A0A8B4BQI8 [unknownCompartment3] => Citrulline [cytoplasm] + Phosphate [cytoplasm]
   Genes: SAMN02745208_00252

152. Carbamoyl-phosphate:L-ornithine carbamoyltransferase (reversible)
   Citrulline [cytoplasm] + Phosphate [cytoplasm] + 1.22613 prot-A0A8B4BQI8 [unknownCompartment3] => Carbamoylphosphate [cytoplasm] + Ornithine [cytoplasm]
   Genes: SAMN02745208_00252

153. Carbamoyl-phosphate:L-aspartate carbamoyltransferase
   Carbamoylphosphate [cytoplasm] + L-Aspartate [cytoplasm] + 0.0222502 prot-A0A8B4BU78 [unknownCompartment3] => N-Carbamoyl-L-aspartate [cytoplasm] + Phosphate [cytoplasm]
   Genes: SAMN02745208_01639

154. (S)-Dihydroorotate amidohydrolase (reversible)
   N-Carbamoyl-L-aspartate [cytoplasm] + 5.16375 prot-A0A8B4BVH6 [unknownCompartment3] => H2O [cytoplasm] + L-Dihydroorotate [cytoplasm]
   Genes: SAMN02745208_01638

155. (S)-Dihydroorotate:oxygen oxidoreductase
   L-Dihydroorotate [cytoplasm] + NAD [cytoplasm] + 0.169494 prot-A0A8B4BU03 [unknownCompartment3] => H+ [cytoplasm] + NADH [cytoplasm] + Orotate [cytoplasm]
   Genes: SAMN02745208_01635

156. (S)-Dihydroorotate:oxygen oxidoreductase (reversible)
   H+ [cytoplasm] + NADH [cytoplasm] + Orotate [cytoplasm] + 0.296779 prot-A0A8B4BU03 [unknownCompartment3] => L-Dihydroorotate [cytoplasm] + NAD [cytoplasm]
   Genes: SAMN02745208_01635

157. (S)-Dihydroorotate:oxygen oxidoreductase
   L-Dihydroorotate [cytoplasm] + NAD [cytoplasm] + 0.213457 prot-A0A8B4BW98 [unknownCompartment3] => H+ [cytoplasm] + NADH [cytoplasm] + Orotate [cytoplasm]
   Genes: SAMN02745208_01634

158. (S)-Dihydroorotate:oxygen oxidoreductase (reversible)
   H+ [cytoplasm] + NADH [cytoplasm] + Orotate [cytoplasm] + 0.373757 prot-A0A8B4BW98 [unknownCompartment3] => L-Dihydroorotate [cytoplasm] + NAD [cytoplasm]
   Genes: SAMN02745208_01634

159. (S)-Dihydroorotate amidohydrolase
   H2O [cytoplasm] + L-Dihydroorotate [cytoplasm] + 2.97126 prot-A0A8B4BVH6 [unknownCompartment3] => N-Carbamoyl-L-aspartate [cytoplasm]
   Genes: SAMN02745208_01638

160. Orotidine-5-phosphate:pyrophosphate phosphoribosyltransferase
   Orotate [cytoplasm] + PRPP [cytoplasm] + 0.5857 prot-A0A8B4BUA6 [unknownCompartment3] => Orotidylic-acid [cytoplasm] + PPi [cytoplasm]
   Genes: SAMN02745208_01632

161. Orotidine-5-phosphate carboxy-lyase
   Orotidylic-acid [cytoplasm] + 0.0123553 prot-A0A8B4BXB5 [unknownCompartment3] => CO2 [cytoplasm] + UMP [cytoplasm]
   Genes: SAMN02745208_01633

162. Orotidine-5-phosphate:pyrophosphate phosphoribosyltransferase (reversible)
   Orotidylic-acid [cytoplasm] + PPi [cytoplasm] + 0.5857 prot-A0A8B4BUA6 [unknownCompartment3] => Orotate [cytoplasm] + PRPP [cytoplasm]
   Genes: SAMN02745208_01632

163. AMP:pyrophosphate phosphoribosyltransferase
   Adenine [cytoplasm] + PRPP [cytoplasm] + 0.57461 prot-A0A8B4BT81 [unknownCompartment3] => AMP [cytoplasm] + PPi [cytoplasm]
   Genes: SAMN02745208_01261

164. IMP:pyrophosphate phosphoribosyltransferase
   Hypoxanthine [cytoplasm] + PRPP [cytoplasm] + 0.249915 prot-A0A8B4BRZ3 [unknownCompartment3] => IMP [cytoplasm] + PPi [cytoplasm]
   Genes: SAMN02745208_01007

165. IMP 1,2-hydrolase (decyclizing)
   H2O [cytoplasm] + IMP [cytoplasm] + 1.77642 prot-A0A8B4BSU8 [unknownCompartment3] => FAICAR [cytoplasm]
   Genes: SAMN02745208_01319

166. IMP 1,2-hydrolase (decyclizing) (reversible)
   FAICAR [cytoplasm] + 1.77642 prot-A0A8B4BSU8 [unknownCompartment3] => H2O [cytoplasm] + IMP [cytoplasm]
   Genes: SAMN02745208_01319

167. IMP:NAD+ oxidoreductase
   H2O [cytoplasm] + IMP [cytoplasm] + NAD [cytoplasm] + 2.75498 prot-A0A8B4BWU3 [unknownCompartment3] => H+ [cytoplasm] + NADH [cytoplasm] + XMP [cytoplasm]
   Genes: SAMN02745208_02518

168. Xanthosine-5-phosphate:L-glutamine amido-ligase (AMP-forming)
   ATP [cytoplasm] + H2O [cytoplasm] + L-Glutamine [cytoplasm] + XMP [cytoplasm] + 5.26967 prot-A0A8B4BZX6 [unknownCompartment3] => AMP [cytoplasm] + GMP [cytoplasm] + L-Glutamate [cytoplasm] + PPi [cytoplasm]
   Genes: SAMN02745208_02533

169. ATP:(d)GMP phosphotransferase
   ATP [cytoplasm] + GMP [cytoplasm] + 0.00435074 prot-A0A8B4BVN9 [unknownCompartment3] => ADP [cytoplasm] + GDP [cytoplasm]
   Genes: SAMN02745208_02225

170. NADH:guanosine-5-phosphate oxidoreductase(deaminating)
   GMP [cytoplasm] + H+ [cytoplasm] + NADPH [cytoplasm] + 36.0079 prot-A0A8B4BV33 [unknownCompartment3] => IMP [cytoplasm] + NADP [cytoplasm] + NH3 [cytoplasm]
   Genes: SAMN02745208_01171

171. IMP:L-aspartate ligase (GDP-forming)
   GTP [cytoplasm] + IMP [cytoplasm] + L-Aspartate [cytoplasm] + 2.4 prot-A0A8B4BU99 [unknownCompartment3] => Adenylosuccinate [cytoplasm] + GDP [cytoplasm] + Phosphate [cytoplasm]
   Genes: SAMN02745208_01797

172. N6-(1,2-Dicarboxyethyl)AMP AMP-lyase
   Adenylosuccinate [cytoplasm] + 7.93215 prot-A0A8B4BWC7 [unknownCompartment3] => AMP [cytoplasm] + Fumarate [cytoplasm]
   Genes: SAMN02745208_01327

173. N6-(1,2-Dicarboxyethyl)AMP AMP-lyase (reversible)
   AMP [cytoplasm] + Fumarate [cytoplasm] + 4.75929 prot-A0A8B4BWC7 [unknownCompartment3] => Adenylosuccinate [cytoplasm]
   Genes: SAMN02745208_01327

174. 1-(5-Phosphoribosyl)-5-amino-4-(N-succinocarboxamide)-imidazole (reversible)
   AICAR [cytoplasm] + Fumarate [cytoplasm] + 4.75929 prot-A0A8B4BWC7 [unknownCompartment3] => SAICAR [cytoplasm]
   Genes: SAMN02745208_01327

175. 1-(5-Phosphoribosyl)-5-amino-4-(N-succinocarboxamide)-imidazole
   SAICAR [cytoplasm] + 1.84026 prot-A0A8B4BWC7 [unknownCompartment3] => AICAR [cytoplasm] + Fumarate [cytoplasm]
   Genes: SAMN02745208_01327

176. 10-Formyltetrahydrofolate:5-phosphoribosyl-5-amino-4-
   10-Formyl-THF [cytoplasm] + AICAR [cytoplasm] + 0.877578 prot-A0A8B4BSU8 [unknownCompartment3] => FAICAR [cytoplasm] + Tetrahydrofolate [cytoplasm]
   Genes: SAMN02745208_01319

177. 10-Formyltetrahydrofolate:5-phosphoribosyl-5-amino-4- (reversible)
   FAICAR [cytoplasm] + Tetrahydrofolate [cytoplasm] + 0.893232 prot-A0A8B4BSU8 [unknownCompartment3] => 10-Formyl-THF [cytoplasm] + AICAR [cytoplasm]
   Genes: SAMN02745208_01319

178. 5,10-Methenyltetrahydrofolate 5-hydrolase(decyclizing) (reversible)
   10-Formyl-THF [cytoplasm] + H+ [cytoplasm] + 0.0631633 prot-A0A8B4BTY6 [unknownCompartment3] => 5-10-Methenyltetrahydrofolate [cytoplasm] + H2O [cytoplasm]
   Genes: SAMN02745208_01526

179. 5,10-methylenetetrahydrofolate:NADP+ oxidoreductase (reversible)
   5-10-Methenyltetrahydrofolate [cytoplasm] + NADPH [cytoplasm] + 0.0622345 prot-A0A8B4BTY6 [unknownCompartment3] => 5-10-Methylenetetrahydrofolate [cytoplasm] + NADP [cytoplasm]
   Genes: SAMN02745208_01526

180. 5,10-methylenetetrahydrofolate:NADP+ oxidoreductase
   5-10-Methylenetetrahydrofolate [cytoplasm] + NADP [cytoplasm] + 0.0622345 prot-A0A8B4BTY6 [unknownCompartment3] => 5-10-Methenyltetrahydrofolate [cytoplasm] + NADPH [cytoplasm]
   Genes: SAMN02745208_01526

181. 5,10-Methenyltetrahydrofolate 5-hydrolase(decyclizing)
   5-10-Methenyltetrahydrofolate [cytoplasm] + H2O [cytoplasm] + 0.0631633 prot-A0A8B4BTY6 [unknownCompartment3] => 10-Formyl-THF [cytoplasm] + H+ [cytoplasm]
   Genes: SAMN02745208_01526

182. 10-Formyltetrahydrofolate:5-phosphoribosylglycinamide
   10-Formyl-THF [cytoplasm] + GAR [cytoplasm] + 0.150493 prot-A0A8B4BVH7 [unknownCompartment3] => N-Formyl-GAR [cytoplasm] + Tetrahydrofolate [cytoplasm]
   Genes: SAMN02745208_01320

183. 10-Formyltetrahydrofolate:5-phosphoribosylglycinamide (reversible)
   N-Formyl-GAR [cytoplasm] + Tetrahydrofolate [cytoplasm] + 0.150493 prot-A0A8B4BVH7 [unknownCompartment3] => 10-Formyl-THF [cytoplasm] + GAR [cytoplasm]
   Genes: SAMN02745208_01320

184. R04326
   5-10-Methenyltetrahydrofolate [cytoplasm] + GAR [cytoplasm] + H2O [cytoplasm] + 0.150493 prot-A0A8B4BVH7 [unknownCompartment3] => H+ [cytoplasm] + N-Formyl-GAR [cytoplasm] + Tetrahydrofolate [cytoplasm]
   Genes: SAMN02745208_01320

185. 5-Phosphoribosylformylglycinamide:L-glutamine amido-ligase
   ATP [cytoplasm] + H2O [cytoplasm] + L-Glutamine [cytoplasm] + N-Formyl-GAR [cytoplasm] + 135.789 prot-A0A8B4BTE9 [unknownCompartment3] + 450.083 prot-A0A8B4BTF6 [unknownCompartment3] + 52.8722 prot-A0A8B4BTV5 [unknownCompartment3] => 5-Phosphoribosylformylglycinamidine [cytoplasm] + ADP [cytoplasm] + L-Glutamate [cytoplasm] + Phosphate [cytoplasm]
   Genes: SAMN02745208_01324 and SAMN02745208_01323 and SAMN02745208_01325

186. 2-(Formamido)-N1-(5-phosphoribosyl)acetamidine cyclo-ligase
   5-Phosphoribosylformylglycinamidine [cytoplasm] + ATP [cytoplasm] + 2.54689 prot-A0A8B4BST2 [unknownCompartment3] => ADP [cytoplasm] + AIR [cytoplasm] + Phosphate [cytoplasm]
   Genes: SAMN02745208_01321

187. R0282
   AIR [cytoplasm] + ATP [cytoplasm] + CO2 [cytoplasm] + H2O [cytoplasm] + 2.01304 prot-A0A8B4BVH5 [unknownCompartment3] => 5-Carboxyamino-1-5-phospho-D-ribosyl-imidazole [cytoplasm] + ADP [cytoplasm] + Phosphate [cytoplasm]
   Genes: SAMN02745208_01328

188. R0282 (reversible)
   5-Carboxyamino-1-5-phospho-D-ribosyl-imidazole [cytoplasm] + ADP [cytoplasm] + Phosphate [cytoplasm] + 0.47833 prot-A0A8B4BVH5 [unknownCompartment3] => AIR [cytoplasm] + ATP [cytoplasm] + CO2 [cytoplasm] + H2O [cytoplasm]
   Genes: SAMN02745208_01328

189. 5-carboxyamino-1-(5-phospho-D-ribosyl)imidazole carboxymutase
   5-Carboxyamino-1-5-phospho-D-ribosyl-imidazole [cytoplasm] + 0.313141 prot-A0A8B4BSV9 [unknownCompartment3] => 5-Phosphoribosyl-4-carboxy-5-aminoimidazole [cytoplasm]
   Genes: SAMN02745208_01329

190. 1-(5-Phosphoribosyl)-5-amino-4-carboxyimidazole:L-aspartate ligase
   5-Phosphoribosyl-4-carboxy-5-aminoimidazole [cytoplasm] + ATP [cytoplasm] + L-Aspartate [cytoplasm] + 3.41951 prot-A0A8B4BTD4 [unknownCompartment3] => ADP [cytoplasm] + Phosphate [cytoplasm] + SAICAR [cytoplasm]
   Genes: SAMN02745208_01326

191. 5-carboxyamino-1-(5-phospho-D-ribosyl)imidazole carboxymutase (reversible)
   5-Phosphoribosyl-4-carboxy-5-aminoimidazole [cytoplasm] + 0.313141 prot-A0A8B4BSV9 [unknownCompartment3] => 5-Carboxyamino-1-5-phospho-D-ribosyl-imidazole [cytoplasm]
   Genes: SAMN02745208_01329

192. L-Glutamate:NADP+ oxidoreductase (transaminating)
   2 L-Glutamate [cytoplasm] + NADP [cytoplasm] + 1.11504 prot-A0A8B4BTU3 [unknownCompartment3] + 0.35354 prot-A0A8B4BTZ1 [unknownCompartment3] => 2-Oxoglutarate [cytoplasm] + H+ [cytoplasm] + L-Glutamine [cytoplasm] + NADPH [cytoplasm]
   Genes: SAMN02745208_00672 and SAMN02745208_00674

193. L-Glutamate:NAD+ oxidoreductase (deaminating)
   2-Oxoglutarate [cytoplasm] + H+ [cytoplasm] + NADH [cytoplasm] + NH3 [cytoplasm] + 0.0379094 prot-A0A8B4BQS0 [unknownCompartment3] => H2O [cytoplasm] + L-Glutamate [cytoplasm] + NAD [cytoplasm]
   Genes: SAMN02745208_00356

194. L-Glutamate:ammonia ligase (ADP-forming)
   ATP [cytoplasm] + L-Glutamate [cytoplasm] + NH3 [cytoplasm] + 0.267041 prot-A0A8B4BR40 [unknownCompartment3] => ADP [cytoplasm] + L-Glutamine [cytoplasm] + Phosphate [cytoplasm]
   Genes: SAMN02745208_00279

195. UTP:ammonia ligase(ADP-forming)
   ATP [cytoplasm] + H2O [cytoplasm] + L-Glutamine [cytoplasm] + UTP [cytoplasm] + 1.18508 prot-A0A8B4BUX4 [unknownCompartment3] => ADP [cytoplasm] + CTP [cytoplasm] + L-Glutamate [cytoplasm] + Phosphate [cytoplasm]
   Genes: SAMN02745208_01851

196. CTP:sn-glycerol-3-phosphate cytidylyltransferase
   CTP [cytoplasm] + Glycerol-3-phosphate [cytoplasm] + 0.0841903 prot-A0A8B4BW63 [unknownCompartment3] => CDPglycerol [cytoplasm] + PPi [cytoplasm]
   Genes: SAMN02745208_02448

197. CTP:sn-glycerol-3-phosphate cytidylyltransferase (reversible)
   CDPglycerol [cytoplasm] + PPi [cytoplasm] + 1.58278 prot-A0A8B4BW63 [unknownCompartment3] => CTP [cytoplasm] + Glycerol-3-phosphate [cytoplasm]
   Genes: SAMN02745208_02448

198. CTP:sn-glycerol-3-phosphate cytidylyltransferase
   CTP [cytoplasm] + Glycerol-3-phosphate [cytoplasm] + 0.323109 prot-A0A8B4BR01 [unknownCompartment3] => CDPglycerol [cytoplasm] + PPi [cytoplasm]
   Genes: SAMN02745208_00574

199. CTP:sn-glycerol-3-phosphate cytidylyltransferase (reversible)
   CDPglycerol [cytoplasm] + PPi [cytoplasm] + 6.07444 prot-A0A8B4BR01 [unknownCompartment3] => CTP [cytoplasm] + Glycerol-3-phosphate [cytoplasm]
   Genes: SAMN02745208_00574

200. CTP:phosphatidate cytidyltransferase
   CTP [cytoplasm] + Phosphatidate [cytoplasm] + 0.932611 prot-A0A8B4BQI7 [unknownCompartment3] => CDP-diacylglycerol [cytoplasm] + PPi [cytoplasm]
   Genes: SAMN02745208_00098

201. CDP-diacylglycerol:L-serine 3-phosphatidyltransferase
   CDP-diacylglycerol [cytoplasm] + L-Serine [cytoplasm] + 0.204157 prot-A0A8B4BU97 [unknownCompartment3] => CMP [cytoplasm] + Phosphatidylserine [cytoplasm]
   Genes: SAMN02745208_00800

202. CDP-diacylglycerol:sn-glycerol-3-phosphate 3-phosphatidyltransferase
   CDP-diacylglycerol [cytoplasm] + Glycerol-3-phosphate [cytoplasm] + 82.9293 prot-A0A8B4BSP6 [unknownCompartment3] => CMP [cytoplasm] + Phosphatidylglycerophosphate [cytoplasm]
   Genes: SAMN02745208_00060

203. Phosphatidylglycerophosphate phosphohydrolase
   H2O [cytoplasm] + Phosphatidylglycerophosphate [cytoplasm] + 0.21397 prot-A0A8B4BV99 [unknownCompartment3] => Phosphate [cytoplasm] + Phosphatidylglycerol [cytoplasm]
   Genes: SAMN02745208_01997

204. Phosphatidylglycerol:membrane-derived-oligosaccharide-D-glucose glycerophosphotransferase (reversible)
   Diglucosyldiacylglycerol [cytoplasm] + Phosphatidylglycerol [cytoplasm] + 0.435243 prot-A0A8B4BXS5 [unknownCompartment3] => 1-2-Diacyl-sn-glycerol [cytoplasm] + Glycerophosphoglycoglycerolipid [cytoplasm]
   Genes: SAMN02745208_02947

205. ATP:1,2-diacylglycerol 3-phosphotransferase
   1-2-Diacyl-sn-glycerol [cytoplasm] + ATP [cytoplasm] + 0.403647 prot-A0A8B4BVF8 [unknownCompartment3] => ADP [cytoplasm] + Phosphatidate [cytoplasm]
   Genes: SAMN02745208_01298

206. ATP:1,2-diacylglycerol 3-phosphotransferase (reversible)
   ADP [cytoplasm] + Phosphatidate [cytoplasm] + 0.403647 prot-A0A8B4BVF8 [unknownCompartment3] => 1-2-Diacyl-sn-glycerol [cytoplasm] + ATP [cytoplasm]
   Genes: SAMN02745208_01298

207. UDP-alpha-D-glucose:1,2-diacyl-sn-glycerol 3-beta-D-glucosyltransferase
   1-2-Diacyl-sn-glycerol [cytoplasm] + UDP-glucose [cytoplasm] + 11.6143 prot-A0A8B4BZ52 [unknownCompartment3] => Monoglucosyldiacylglycerol [cytoplasm] + UDP [cytoplasm]
   Genes: SAMN02745208_02751

208. UDP-alpha-D-glucose:1,2-diacyl-3-O-(beta-D-glucopyranosyl)-sn-glycerol 6-glucosyltransferase
   Monoglucosyldiacylglycerol [cytoplasm] + UDP-glucose [cytoplasm] + 11.6143 prot-A0A8B4BZ52 [unknownCompartment3] => Diglucosyldiacylglycerol [cytoplasm] + UDP [cytoplasm]
   Genes: SAMN02745208_02751

209. Phosphatidylglycerol:membrane-derived-oligosaccharide-D-glucose glycerophosphotransferase
   1-2-Diacyl-sn-glycerol [cytoplasm] + Glycerophosphoglycoglycerolipid [cytoplasm] + 0.435243 prot-A0A8B4BXS5 [unknownCompartment3] => Diglucosyldiacylglycerol [cytoplasm] + Phosphatidylglycerol [cytoplasm]
   Genes: SAMN02745208_02947

210. R0233
   2 Phosphatidylglycerol [cytoplasm] + 0.265234 prot-A0A8B4BUW2 [unknownCompartment3] => Cardiolipin [cytoplasm] + Glycerol [cytoplasm]
   Genes: SAMN02745208_01841

211. ATP:glycerol 3-phosphotransferase
   ATP [cytoplasm] + Glycerol [cytoplasm] + 0.00311916 prot-A0A8B4C0S0 [unknownCompartment3] => ADP [cytoplasm] + Glycerol-3-phosphate [cytoplasm]
   Genes: SAMN02745208_02853

212. sn-Glycerol-3-phosphate:NAD+ 2-oxidoreductase (reversible)
   Glycerol-3-phosphate [cytoplasm] + NAD [cytoplasm] + 0.459936 prot-A0A8B4BR60 [unknownCompartment3] => Glycerone-phosphate [cytoplasm] + H+ [cytoplasm] + NADH [cytoplasm]
   Genes: SAMN02745208_00345

213. L-Rhamnulose-1-phosphate lactaldehyde-lyase (reversible)
   Glycerone-phosphate [cytoplasm] + L-Lactaldehyde [cytoplasm] + 0.0540905 prot-A0A8B4BVG8 [unknownCompartment3] => L-Rhamnulose-1-phosphate [cytoplasm]
   Genes: SAMN02745208_01628

214. L-Rhamnulose-1-phosphate lactaldehyde-lyase
   L-Rhamnulose-1-phosphate [cytoplasm] + 0.0540905 prot-A0A8B4BVG8 [unknownCompartment3] => Glycerone-phosphate [cytoplasm] + L-Lactaldehyde [cytoplasm]
   Genes: SAMN02745208_01628

215. D-Fructose 1-phosphate D-glyceraldehyde-3-phosphate-lyase (reversible)
   D-Glyceraldehyde [cytoplasm] + Glycerone-phosphate [cytoplasm] + 0.142705 prot-A0A8B4BY51 [unknownCompartment3] => D-fructose-1-phosphate [cytoplasm]
   Genes: SAMN02745208_02362

216. ATP:D-fructose-1-phosphate 6-phosphotransferase
   ATP [cytoplasm] + D-fructose-1-phosphate [cytoplasm] + 456.458 prot-A0A8B4BUC9 [unknownCompartment3] => ADP [cytoplasm] + D-Fructose1-6-bisphosphate [cytoplasm]
   Genes: SAMN02745208_01507

217. D-Fructose 1-phosphate D-glyceraldehyde-3-phosphate-lyase
   D-fructose-1-phosphate [cytoplasm] + 0.142705 prot-A0A8B4BY51 [unknownCompartment3] => D-Glyceraldehyde [cytoplasm] + Glycerone-phosphate [cytoplasm]
   Genes: SAMN02745208_02362

218. D-Fructose 1-phosphate D-glyceraldehyde-3-phosphate-lyase (reversible)
   D-Glyceraldehyde [cytoplasm] + Glycerone-phosphate [cytoplasm] + 0.131486 prot-A0A8B4BYP2 [unknownCompartment3] => D-fructose-1-phosphate [cytoplasm]
   Genes: SAMN02745208_02692

219. D-Fructose 1-phosphate D-glyceraldehyde-3-phosphate-lyase
   D-fructose-1-phosphate [cytoplasm] + 0.131486 prot-A0A8B4BYP2 [unknownCompartment3] => D-Glyceraldehyde [cytoplasm] + Glycerone-phosphate [cytoplasm]
   Genes: SAMN02745208_02692

220. D-Glyceraldehyde:NAD+ oxidoreductase
   D-Glyceraldehyde [cytoplasm] + H2O [cytoplasm] + NAD [cytoplasm] + 0.0608854 prot-A0A8B4BWS1 [unknownCompartment3] => Glycerate [cytoplasm] + H+ [cytoplasm] + NADH [cytoplasm]
   Genes: SAMN02745208_02379

221. tartronate semialdehyde reductase
   Glycerate [cytoplasm] + NAD [cytoplasm] + 0.162573 prot-A0A8B4BR10 [unknownCompartment3] => 2-Hydroxy-3-oxopropanoate [cytoplasm] + H+ [cytoplasm] + NADH [cytoplasm]
   Genes: SAMN02745208_00447

222. tartronate semialdehyde reductase (reversible)
   2-Hydroxy-3-oxopropanoate [cytoplasm] + H+ [cytoplasm] + NADH [cytoplasm] + 0.335015 prot-A0A8B4BR10 [unknownCompartment3] => Glycerate [cytoplasm] + NAD [cytoplasm]
   Genes: SAMN02745208_00447

223. glycerate 2-kinase
   ATP [cytoplasm] + Glycerate [cytoplasm] + 0.396105 prot-A0A8B4BXH3 [unknownCompartment3] => 2-Phospho-D-glycerate [cytoplasm] + ADP [cytoplasm]
   Genes: SAMN02745208_02820

224. 2-Phospho-D-glycerate hydro-lyase
   2-Phospho-D-glycerate [cytoplasm] + 0.159328 prot-A0A8B4BWG0 [unknownCompartment3] => H2O [cytoplasm] + Phosphoenolpyruvate [cytoplasm]
   Genes: SAMN02745208_02562

225. ATP:pyruvate O2-phosphotransferase
   ADP [cytoplasm] + Phosphoenolpyruvate [cytoplasm] + 0.00543574 prot-A0A8B4BQC4 [unknownCompartment3] => ATP [cytoplasm] + Pyruvate [cytoplasm]
   Genes: SAMN02745208_00147

226. pyruvate:thiamin diphosphate acetaldehydetransferase
   Pyruvate [cytoplasm] + TPP [cytoplasm] + 0.0205498 prot-A0A8B4BU27 [unknownCompartment3] + 0.0208768 prot-A0A8B4BX40 [unknownCompartment3] => 2-Hydroxyethyl-ThPP [cytoplasm] + CO2 [cytoplasm]
   Genes: SAMN02745208_01570 and SAMN02745208_01571

227. 2-(alpha-Hydroxyethyl)thiamine diphosphate:lipoamide
   2-Hydroxyethyl-ThPP [cytoplasm] + Lipoamide [cytoplasm] + 0.0235848 prot-A0A8B4BT43 [unknownCompartment3] + 0.0203561 prot-A0A8B4BTQ4 [unknownCompartment3] => S-Acetyldihydrolipoamide [cytoplasm] + TPP [cytoplasm]
   Genes: SAMN02745208_00428 and SAMN02745208_00429

228. acetyl-CoA:enzyme N6-(dihydrolipoyl)lysine S-acetyltransferase
   CoA [cytoplasm] + S-Acetyldihydrolipoamide [cytoplasm] + 4.96296 prot-A0A8B4BW41 [unknownCompartment3] => Acetyl-CoA [cytoplasm] + Dihydrolipoamide [cytoplasm]
   Genes: SAMN02745208_01572

229. R0147
   ATP [cytoplasm] + Acetyl-CoA [cytoplasm] + CO2 [cytoplasm] + H2O [cytoplasm] + 0.33565 prot-A0A8B4BQA5 [unknownCompartment3] + 0.299686 prot-A0A8B4BT01 [unknownCompartment3] + 0.164212 prot-A0A8B4BVZ7 [unknownCompartment3] + 0.456506 prot-A0A8B4BWZ9 [unknownCompartment3] => ADP [cytoplasm] + Malonyl-CoA [cytoplasm] + Phosphate [cytoplasm]
   Genes: SAMN02745208_01529 and SAMN02745208_01530 and SAMN02745208_00149 and SAMN02745208_00150

230. Malonyl-CoA:[acyl-carrier-protein] S-malonyltransferase
   ACP [cytoplasm] + Malonyl-CoA [cytoplasm] + 0.0903611 prot-A0A8B4BWV4 [unknownCompartment3] => CoA [cytoplasm] + Malonyl-ACP [cytoplasm]
   Genes: SAMN02745208_01889

231. Malonyl-CoA:[acyl-carrier-protein] S-malonyltransferase (reversible)
   CoA [cytoplasm] + Malonyl-ACP [cytoplasm] + 0.00571906 prot-A0A8B4BWV4 [unknownCompartment3] => ACP [cytoplasm] + Malonyl-CoA [cytoplasm]
   Genes: SAMN02745208_01889

232. acetyl-CoA:ACP transacylase
   ACP [cytoplasm] + Acetyl-CoA [cytoplasm] + 4.96667 prot-A0A8B4BWV6 [unknownCompartment3] => Acetyl-ACP [cytoplasm] + CoA [cytoplasm]
   Genes: SAMN02745208_02725

233. Acyl-[acyl-carrier-protein]:malonyl-[acyl-carrier-protein] C-acyltransferase (decarboxylating)
   Acetyl-ACP [cytoplasm] + Malonyl-ACP [cytoplasm] + 417.529 prot-A0A8B4BZY5 [unknownCompartment3] => ACP [cytoplasm] + Acetoacetyl-ACP [cytoplasm] + CO2 [cytoplasm]
   Genes: SAMN02745208_03068

234. [acp] S-malonyltransferase;malonyl CoA-acyl carrier protein transacylase;malonyl CoA-acyl carrier protein transacylase, mitochondrial;[acyl-carrier protein] S-malonyltransferase;malonyl-CoA:ACP transacylase;[acyl-carrier-protein] S-malonyltransferase
   ACP [cytoplasm] + Malonyl-CoA [cytoplasm] + 0.0903611 prot-A0A8B4BWV4 [unknownCompartment3] => CoA [cytoplasm] + Malonyl-ACP [cytoplasm]
   Genes: SAMN02745208_01889

235. Acyl-[acyl-carrier-protein]:malonyl-[acyl-carrier-protein] C-acyltransferase (decarboxylating)
   Acetyl-ACP [cytoplasm] + Malonyl-ACP [cytoplasm] + 420.249 prot-A0A8B4BXH0 [unknownCompartment3] => ACP [cytoplasm] + Acetoacetyl-ACP [cytoplasm] + CO2 [cytoplasm]
   Genes: SAMN02745208_02726

236. hexanoyl-[acyl-carrier protein]:malonyl-[acyl-carrier-protein] C-acyltransferase (decarboxylating) (reversible)
   3-Oxooctanoyl-ACP [cytoplasm] + ACP [cytoplasm] + CO2 [cytoplasm] + 0.0219752 prot-A0A8B4BZY5 [unknownCompartment3] => Hexanoyl-ACP [cytoplasm] + Malonyl-ACP [cytoplasm]
   Genes: SAMN02745208_03068

237. hexanoyl-[acp]:NAD+ trans-2-oxidoreductase
   Hexanoyl-ACP [cytoplasm] + NAD [cytoplasm] + 0.0604924 prot-A0A8B4BSM3 [unknownCompartment3] => H+ [cytoplasm] + NADH [cytoplasm] + trans-Hex-2-enoyl-ACP [cytoplasm]
   Genes: SAMN02745208_00847

238. hexanoyl-[acp]:NAD+ trans-2-oxidoreductase (reversible)
   H+ [cytoplasm] + NADH [cytoplasm] + trans-Hex-2-enoyl-ACP [cytoplasm] + 0.0604924 prot-A0A8B4BSM3 [unknownCompartment3] => Hexanoyl-ACP [cytoplasm] + NAD [cytoplasm]
   Genes: SAMN02745208_00847

239. hexanoyl-[acyl-carrier protein]:malonyl-[acyl-carrier-protein] C-acyltransferase (decarboxylating)
   Hexanoyl-ACP [cytoplasm] + Malonyl-ACP [cytoplasm] + 417.529 prot-A0A8B4BZY5 [unknownCompartment3] => 3-Oxooctanoyl-ACP [cytoplasm] + ACP [cytoplasm] + CO2 [cytoplasm]
   Genes: SAMN02745208_03068

240. (3R)-3-Hydroxyoctanoyl-[acyl-carrier-protein]:NADP+ oxidoreductase
   3-Oxooctanoyl-ACP [cytoplasm] + H+ [cytoplasm] + NADPH [cytoplasm] + 0.0210924 prot-A0A8B4BUJ7 [unknownCompartment3] => (3R)-3-Hydroxyoctanoyl-ACP [cytoplasm] + NADP [cytoplasm]
   Genes: SAMN02745208_01890

241. (3R)-3-Hydroxyoctanoyl-[acyl-carrier-protein]:NADP+ oxidoreductase (reversible)
   (3R)-3-Hydroxyoctanoyl-ACP [cytoplasm] + NADP [cytoplasm] + 0.0210924 prot-A0A8B4BUJ7 [unknownCompartment3] => 3-Oxooctanoyl-ACP [cytoplasm] + H+ [cytoplasm] + NADPH [cytoplasm]
   Genes: SAMN02745208_01890

242. (3R)-3-Hydroxyoctanoyl-[acyl-carrier-protein]:NADP+ oxidoreductase
   3-Oxooctanoyl-ACP [cytoplasm] + H+ [cytoplasm] + NADPH [cytoplasm] + 0.0206927 prot-A0A8B4BQ30 [unknownCompartment3] => (3R)-3-Hydroxyoctanoyl-ACP [cytoplasm] + NADP [cytoplasm]
   Genes: SAMN02745208_00064

243. (3R)-3-Hydroxyoctanoyl-[acyl-carrier-protein]:NADP+ oxidoreductase (reversible)
   (3R)-3-Hydroxyoctanoyl-ACP [cytoplasm] + NADP [cytoplasm] + 0.0206927 prot-A0A8B4BQ30 [unknownCompartment3] => 3-Oxooctanoyl-ACP [cytoplasm] + H+ [cytoplasm] + NADPH [cytoplasm]
   Genes: SAMN02745208_00064

244. (3R)-3-Hydroxyoctanoyl-[acyl-carrier-protein]:NADP+ oxidoreductase
   3-Oxooctanoyl-ACP [cytoplasm] + H+ [cytoplasm] + NADPH [cytoplasm] + 0.0218491 prot-A0A8B4BW44 [unknownCompartment3] => (3R)-3-Hydroxyoctanoyl-ACP [cytoplasm] + NADP [cytoplasm]
   Genes: SAMN02745208_02251

245. (3R)-3-Hydroxyoctanoyl-[acyl-carrier-protein]:NADP+ oxidoreductase (reversible)
   (3R)-3-Hydroxyoctanoyl-ACP [cytoplasm] + NADP [cytoplasm] + 0.0218491 prot-A0A8B4BW44 [unknownCompartment3] => 3-Oxooctanoyl-ACP [cytoplasm] + H+ [cytoplasm] + NADPH [cytoplasm]
   Genes: SAMN02745208_02251

246. (3R)-3-Hydroxyoctanoyl-[acyl-carrier-protein]:NADP+ oxidoreductase
   3-Oxooctanoyl-ACP [cytoplasm] + H+ [cytoplasm] + NADPH [cytoplasm] + 0.0221634 prot-A0A8B4C137 [unknownCompartment3] => (3R)-3-Hydroxyoctanoyl-ACP [cytoplasm] + NADP [cytoplasm]
   Genes: SAMN02745208_02970

247. (3R)-3-Hydroxyoctanoyl-[acyl-carrier-protein]:NADP+ oxidoreductase (reversible)
   (3R)-3-Hydroxyoctanoyl-ACP [cytoplasm] + NADP [cytoplasm] + 0.0221634 prot-A0A8B4C137 [unknownCompartment3] => 3-Oxooctanoyl-ACP [cytoplasm] + H+ [cytoplasm] + NADPH [cytoplasm]
   Genes: SAMN02745208_02970

248. (3R)-3-Hydroxyoctanoyl-[acyl-carrier-protein]:NADP+ oxidoreductase
   3-Oxooctanoyl-ACP [cytoplasm] + H+ [cytoplasm] + NADPH [cytoplasm] + 0.0226622 prot-A0A8B4BTS2 [unknownCompartment3] => (3R)-3-Hydroxyoctanoyl-ACP [cytoplasm] + NADP [cytoplasm]
   Genes: SAMN02745208_00448

249. (3R)-3-Hydroxyoctanoyl-[acyl-carrier-protein]:NADP+ oxidoreductase (reversible)
   (3R)-3-Hydroxyoctanoyl-ACP [cytoplasm] + NADP [cytoplasm] + 0.0226622 prot-A0A8B4BTS2 [unknownCompartment3] => 3-Oxooctanoyl-ACP [cytoplasm] + H+ [cytoplasm] + NADPH [cytoplasm]
   Genes: SAMN02745208_00448

250. (R)-3-hydroxyoctanoyl-[acp] reductase;(R)-3-hydroxyoctanoyl-[acyl-carrier-protein]:NADP+ oxidoreductase;3-oxooctanoyl-[acyl-carrier protein] reductase
   3-Oxooctanoyl-ACP [cytoplasm] + H+ [cytoplasm] + NADPH [cytoplasm] + 0.0210924 prot-A0A8B4BUJ7 [unknownCompartment3] => (3R)-3-Hydroxyoctanoyl-ACP [cytoplasm] + NADP [cytoplasm]
   Genes: SAMN02745208_01890

251. (3R)-3-Hydroxybutanoyl-[acyl-carrier-protein] hydro-lyase; (3R)-3-Hydroxyoctanoyl-[acyl-carrier-protein] hydro-lyase
   (3R)-3-Hydroxyoctanoyl-ACP [cytoplasm] + 0.0897635 prot-A0A8B4BUY0 [unknownCompartment3] => H2O [cytoplasm] + trans-Oct-2-enoyl-ACP [cytoplasm]
   Genes: SAMN02745208_02022

252. octanoyl-[acp]:NAD+ trans-2-oxidoreductase (reversible)
   H+ [cytoplasm] + NADH [cytoplasm] + trans-Oct-2-enoyl-ACP [cytoplasm] + 0.0604924 prot-A0A8B4BSM3 [unknownCompartment3] => NAD [cytoplasm] + Octanoyl-ACP [cytoplasm]
   Genes: SAMN02745208_00847

253. octanoyl-[acp]:NAD+ trans-2-oxidoreductase
   NAD [cytoplasm] + Octanoyl-ACP [cytoplasm] + 0.0604924 prot-A0A8B4BSM3 [unknownCompartment3] => H+ [cytoplasm] + NADH [cytoplasm] + trans-Oct-2-enoyl-ACP [cytoplasm]
   Genes: SAMN02745208_00847

254. Octanoyl-[acyl-carrier protein]:malonyl-[acyl-carrier-protein] C-acyltransferase (decarboxylating)
   Malonyl-ACP [cytoplasm] + Octanoyl-ACP [cytoplasm] + 41.7529 prot-A0A8B4BZY5 [unknownCompartment3] => 3-Oxodecanoyl-ACP [cytoplasm] + ACP [cytoplasm] + CO2 [cytoplasm]
   Genes: SAMN02745208_03068

255. (3R)-3-Hydroxydecanoyl-[acyl-carrier-protein]:NADP+ oxidoreductase (reversible)
   3-Oxodecanoyl-ACP [cytoplasm] + H+ [cytoplasm] + NADPH [cytoplasm] + 0.0210924 prot-A0A8B4BUJ7 [unknownCompartment3] => (3R)-3-Hydroxydecanoyl-ACP [cytoplasm] + NADP [cytoplasm]
   Genes: SAMN02745208_01890

256. (3R)-3-Hydroxydecanoyl-[acyl-carrier-protein]:NADP+ oxidoreductase
   (3R)-3-Hydroxydecanoyl-ACP [cytoplasm] + NADP [cytoplasm] + 0.0210924 prot-A0A8B4BUJ7 [unknownCompartment3] => 3-Oxodecanoyl-ACP [cytoplasm] + H+ [cytoplasm] + NADPH [cytoplasm]
   Genes: SAMN02745208_01890

257. (3R)-3-Hydroxydecanoyl-[acyl-carrier-protein]:NADP+ oxidoreductase (reversible)
   3-Oxodecanoyl-ACP [cytoplasm] + H+ [cytoplasm] + NADPH [cytoplasm] + 0.0206927 prot-A0A8B4BQ30 [unknownCompartment3] => (3R)-3-Hydroxydecanoyl-ACP [cytoplasm] + NADP [cytoplasm]
   Genes: SAMN02745208_00064

258. (3R)-3-Hydroxydecanoyl-[acyl-carrier-protein]:NADP+ oxidoreductase
   (3R)-3-Hydroxydecanoyl-ACP [cytoplasm] + NADP [cytoplasm] + 0.0206927 prot-A0A8B4BQ30 [unknownCompartment3] => 3-Oxodecanoyl-ACP [cytoplasm] + H+ [cytoplasm] + NADPH [cytoplasm]
   Genes: SAMN02745208_00064

259. (3R)-3-Hydroxydecanoyl-[acyl-carrier-protein]:NADP+ oxidoreductase (reversible)
   3-Oxodecanoyl-ACP [cytoplasm] + H+ [cytoplasm] + NADPH [cytoplasm] + 0.0218491 prot-A0A8B4BW44 [unknownCompartment3] => (3R)-3-Hydroxydecanoyl-ACP [cytoplasm] + NADP [cytoplasm]
   Genes: SAMN02745208_02251

260. (3R)-3-Hydroxydecanoyl-[acyl-carrier-protein]:NADP+ oxidoreductase
   (3R)-3-Hydroxydecanoyl-ACP [cytoplasm] + NADP [cytoplasm] + 0.0218491 prot-A0A8B4BW44 [unknownCompartment3] => 3-Oxodecanoyl-ACP [cytoplasm] + H+ [cytoplasm] + NADPH [cytoplasm]
   Genes: SAMN02745208_02251

261. (3R)-3-Hydroxydecanoyl-[acyl-carrier-protein]:NADP+ oxidoreductase (reversible)
   3-Oxodecanoyl-ACP [cytoplasm] + H+ [cytoplasm] + NADPH [cytoplasm] + 0.0221634 prot-A0A8B4C137 [unknownCompartment3] => (3R)-3-Hydroxydecanoyl-ACP [cytoplasm] + NADP [cytoplasm]
   Genes: SAMN02745208_02970

262. (3R)-3-Hydroxydecanoyl-[acyl-carrier-protein]:NADP+ oxidoreductase
   (3R)-3-Hydroxydecanoyl-ACP [cytoplasm] + NADP [cytoplasm] + 0.0221634 prot-A0A8B4C137 [unknownCompartment3] => 3-Oxodecanoyl-ACP [cytoplasm] + H+ [cytoplasm] + NADPH [cytoplasm]
   Genes: SAMN02745208_02970

263. (3R)-3-Hydroxydecanoyl-[acyl-carrier-protein]:NADP+ oxidoreductase (reversible)
   3-Oxodecanoyl-ACP [cytoplasm] + H+ [cytoplasm] + NADPH [cytoplasm] + 0.0226622 prot-A0A8B4BTS2 [unknownCompartment3] => (3R)-3-Hydroxydecanoyl-ACP [cytoplasm] + NADP [cytoplasm]
   Genes: SAMN02745208_00448

264. (3R)-3-Hydroxydecanoyl-[acyl-carrier-protein]:NADP+ oxidoreductase
   (3R)-3-Hydroxydecanoyl-ACP [cytoplasm] + NADP [cytoplasm] + 0.0226622 prot-A0A8B4BTS2 [unknownCompartment3] => 3-Oxodecanoyl-ACP [cytoplasm] + H+ [cytoplasm] + NADPH [cytoplasm]
   Genes: SAMN02745208_00448

265. (3R)-3-Hydroxybutanoyl-[acyl-carrier-protein] hydro-lyase
   (3R)-3-Hydroxydecanoyl-ACP [cytoplasm] + 0.0897635 prot-A0A8B4BUY0 [unknownCompartment3] => H2O [cytoplasm] + trans-Dec-2-enoyl-ACP [cytoplasm]
   Genes: SAMN02745208_02022

266. decanoyl-[acp]:NAD+ trans-2-oxidoreductase (reversible)
   H+ [cytoplasm] + NADH [cytoplasm] + trans-Dec-2-enoyl-ACP [cytoplasm] + 0.0604924 prot-A0A8B4BSM3 [unknownCompartment3] => Decanoyl-ACP [cytoplasm] + NAD [cytoplasm]
   Genes: SAMN02745208_00847

267. decanoyl-[acp]:NAD+ trans-2-oxidoreductase
   Decanoyl-ACP [cytoplasm] + NAD [cytoplasm] + 0.0604924 prot-A0A8B4BSM3 [unknownCompartment3] => H+ [cytoplasm] + NADH [cytoplasm] + trans-Dec-2-enoyl-ACP [cytoplasm]
   Genes: SAMN02745208_00847

268. Decanoyl-[acyl-carrier protein]:malonyl-[acyl-carrier-protein] C-acyltransferase (decarboxylating)
   Decanoyl-ACP [cytoplasm] + Malonyl-ACP [cytoplasm] + 41.7529 prot-A0A8B4BZY5 [unknownCompartment3] => 3-Oxododecanoyl-ACP [cytoplasm] + ACP [cytoplasm] + CO2 [cytoplasm]
   Genes: SAMN02745208_03068

269. (3R)-3-Hydroxydodecanoyl-[acyl-carrier-protein]:NADP+ oxidoreductase (reversible)
   3-Oxododecanoyl-ACP [cytoplasm] + H+ [cytoplasm] + NADPH [cytoplasm] + 0.0210924 prot-A0A8B4BUJ7 [unknownCompartment3] => (R)-3-Hydroxydodecanoyl-ACP [cytoplasm] + NADP [cytoplasm]
   Genes: SAMN02745208_01890

270. (3R)-3-Hydroxydodecanoyl-[acyl-carrier-protein]:NADP+ oxidoreductase
   (R)-3-Hydroxydodecanoyl-ACP [cytoplasm] + NADP [cytoplasm] + 0.0210924 prot-A0A8B4BUJ7 [unknownCompartment3] => 3-Oxododecanoyl-ACP [cytoplasm] + H+ [cytoplasm] + NADPH [cytoplasm]
   Genes: SAMN02745208_01890

271. (3R)-3-Hydroxydodecanoyl-[acyl-carrier-protein]:NADP+ oxidoreductase (reversible)
   3-Oxododecanoyl-ACP [cytoplasm] + H+ [cytoplasm] + NADPH [cytoplasm] + 0.0206927 prot-A0A8B4BQ30 [unknownCompartment3] => (R)-3-Hydroxydodecanoyl-ACP [cytoplasm] + NADP [cytoplasm]
   Genes: SAMN02745208_00064

272. (3R)-3-Hydroxydodecanoyl-[acyl-carrier-protein]:NADP+ oxidoreductase
   (R)-3-Hydroxydodecanoyl-ACP [cytoplasm] + NADP [cytoplasm] + 0.0206927 prot-A0A8B4BQ30 [unknownCompartment3] => 3-Oxododecanoyl-ACP [cytoplasm] + H+ [cytoplasm] + NADPH [cytoplasm]
   Genes: SAMN02745208_00064